# Naphthalene degradation - Amycolatopsis sp. TNS106
KEGG pathway amys00626
Organism: Amycolatopsis sp. TNS106 (Prokaryotes > Bacteria > Actinomycetota > Amycolatopsis)
Genes are placed on KEGG's reference pathway by orthology. The organism may not use every step.
Only part of this genome's gene assignments is listed here.
Class: Metabolism > Xenobiotics biodegradation and metabolism

[Reactions]
1-Hydroxymethylnaphthalene => 1-Naphthaldehyde. 1-Hydroxymethylnaphthalene + NAD+ <=> 1-Naphthaldehyde + NADH + H+ (R06917, EC 1.1.1.1). Catalysed by alcohol dehydrogenase, propanol-preferring: CVV72_05010.
(2-Naphthyl)methanol => 2-Naphthaldehyde. (2-Naphthyl)methanol + NAD+ <=> 2-Naphthaldehyde + NADH + H+ (R06927, EC 1.1.1.1). Catalysed by alcohol dehydrogenase, propanol-preferring: CVV72_05010.
